A KEGG organism pathway
Organism: Streptomyces yunnanensis (Prokaryotes > Bacteria > Actinomycetota > Streptomyces) (part 3 of 10)
Projected from a reference pathway through KEGG orthologs, so not all of it need apply to this organism.

[Reaction sequence 25]
Step 6: Cyclic dehypoxanthine futalosine <=> 1,4-Dihydroxy-6-naphthoate. Cyclic dehypoxanthine futalosine <=> 1,4-Dihydroxy-6-naphthoate + Glycerone (R08589, EC 4.1.99.29). Catalysed by 5,8-dihydroxy-2-naphthoate synthase: MOV08_17905.

[Reaction sequence 26]
Step 1: Ammonia <=> L-Glutamine. ATP + L-Glutamate + Ammonia <=> ADP + Orthophosphate + L-Glutamine (R00253, EC 6.3.1.2). Catalysed by glutamine synthetase: MOV08_08550, glnA (MOV08_29235), MOV08_29370, glnA (MOV08_29410), MOV08_32435, MOV08_35480.
Step 2: L-Glutamine <=> Carbamoyl phosphate. 2 ATP + L-Glutamine + HCO3- + H2O <=> 2 ADP + Orthophosphate + L-Glutamate + Carbamoyl phosphate (R00575, EC 6.3.5.5). Catalysed by carbamoyl-phosphate synthase large subunit: carB (MOV08_33410); carbamoyl-phosphate synthase small subunit: carA (MOV08_33405).
Step 3: Carbamoyl phosphate <=> L-Citrulline. Carbamoyl phosphate + L-Ornithine <=> Orthophosphate + L-Citrulline (R01398, EC 2.1.3.3). Catalysed by ornithine carbamoyltransferase: argF (MOV08_11945), argF (MOV08_40460).
Step 4: L-Citrulline <=> N-(L-Arginino)succinate. ATP + L-Citrulline + L-Aspartate <=> AMP + Diphosphate + N-(L-Arginino)succinate (R01954, EC 6.3.4.5). Catalysed by argininosuccinate synthase: argG (MOV08_09325), MOV08_32715.
Step 5: N-(L-Arginino)succinate <=> L-Arginine. N-(L-Arginino)succinate <=> Fumarate + L-Arginine (R01086, EC 4.3.2.1). Catalysed by argininosuccinate lyase: argH (MOV08_32720).
Step 6: L-Arginine <=> CO2 + Ammonia. L-Arginine + 2 H2O <=> L-Ornithine + CO2 + 2 Ammonia (R13308, EC 3.5.3.27). Catalysed by arginine dihydrolase: MOV08_12405, MOV08_19945.

[Reaction sequence 27]
Step 1: IMP <=> Xanthosine 5'-phosphate. IMP + NAD+ + H2O <=> Xanthosine 5'-phosphate + NADH + H+ (R01130, EC 1.1.1.205). Catalysed by IMP dehydrogenase: guaB (MOV08_23990), MOV08_23995.
Step 2: Xanthosine 5'-phosphate <=> GMP. ATP + Xanthosine 5'-phosphate + Ammonia <=> AMP + Diphosphate + GMP (R01230, EC 6.3.5.2). Catalysed by GMP synthase (glutamine-hydrolysing): guaA (MOV08_17500). Alternatively: ATP + Xanthosine 5'-phosphate + L-Glutamine + H2O <=> AMP + Diphosphate + GMP + L-Glutamate (R01231, EC 6.3.5.2). Catalysed by GMP synthase (glutamine-hydrolysing): guaA.
Step 3: GMP <=> GDP. ATP + GMP <=> ADP + GDP (R00332, EC 2.7.4.8). Catalysed by guanylate kinase: gmk (MOV08_33430).
Step 4: GDP <=> GTP. ATP + GDP <=> ADP + GTP (R00330, EC 2.7.4.6). Catalysed by nucleoside-diphosphate kinase: MOV08_22325, ndk.

[Reaction sequence 28]
Step 1: UMP <=> UDP. ATP + UMP <=> ADP + UDP (R00158, EC 2.7.4.22). Catalysed by uridylate kinase: pyrH (MOV08_13385).
Step 2: UDP <=> UTP. ATP + UDP <=> ADP + UTP (R00156, EC 2.7.4.6). Catalysed by nucleoside-diphosphate kinase: MOV08_22325, ndk.
Step 3: UTP <=> CTP. ATP + UTP + Ammonia <=> ADP + Orthophosphate + CTP (R00571, EC 6.3.4.2). Catalysed by CTP synthase: MOV08_31465. Alternatively: ATP + UTP + L-Glutamine + H2O <=> ADP + Orthophosphate + CTP + L-Glutamate (R00573, EC 6.3.4.2). Catalysed by CTP synthase: MOV08_31465.
Step 4: CTP <=> CDP. ATP + CDP <=> ADP + CTP (R00570, EC 2.7.4.6). Catalysed by nucleoside-diphosphate kinase: MOV08_22325, ndk.

[Reaction sequence 29]
Step 1: L-Aspartate <=> 4-Phospho-L-aspartate. Reaction R00480 (MOV08_00975, MOV08_19820), as in step 1 of reaction sequence 8.
Step 2: 4-Phospho-L-aspartate <=> L-Aspartate 4-semialdehyde. Reaction R02291 (MOV08_00980, MOV08_19815, MOV08_27220), as in step 2 of reaction sequence 8.
Step 3: L-Aspartate 4-semialdehyde <=> L-2,4-Diaminobutanoate. L-Glutamate + L-Aspartate 4-semialdehyde <=> 2-Oxoglutarate + L-2,4-Diaminobutanoate (R06977, EC 2.6.1.76). Catalysed by diaminobutyrate-2-oxoglutarate transaminase: MOV08_12605, ectB (MOV08_30915), MOV08_35450.
Step 4: L-2,4-Diaminobutanoate <=> N(gamma)-Acetyldiaminobutyrate. L-2,4-Diaminobutanoate + Acetyl-CoA <=> N(gamma)-Acetyldiaminobutyrate + CoA (R06978, EC 2.3.1.178). Catalysed by L-2,4-diaminobutyric acid acetyltransferase: ectA (MOV08_30920).
Step 5: N(gamma)-Acetyldiaminobutyrate <=> Ectoine. N(gamma)-Acetyldiaminobutyrate <=> H2O + Ectoine (R06979, EC 4.2.1.108). Catalysed by L-ectoine synthase: MOV08_30910.

[Reaction sequence 30]
Step 1: Pantothenate <=> D-4'-Phosphopantothenate. ATP + Pantothenate <=> ADP + D-4'-Phosphopantothenate (R03018, EC 2.7.1.33). Catalysed by type I pantothenate kinase: coaA (MOV08_23865); type III pantothenate kinase: MOV08_18955.
Step 2: D-4'-Phosphopantothenate <=> (R)-4'-Phosphopantothenoyl-L-cysteine. CTP + D-4'-Phosphopantothenate + L-Cysteine <=> CMP + Diphosphate + (R)-4'-Phosphopantothenoyl-L-cysteine (R04231, EC 6.3.2.5). Catalysed by phosphopantothenoylcysteine decarboxylase / phosphopantothenate---cysteine ligase: coaBC (MOV08_33440).
Step 3: (R)-4'-Phosphopantothenoyl-L-cysteine <=> Pantetheine 4'-phosphate. (R)-4'-Phosphopantothenoyl-L-cysteine <=> Pantetheine 4'-phosphate + CO2 (R03269, EC 4.1.1.36). Catalysed by phosphopantothenoylcysteine decarboxylase / phosphopantothenate---cysteine ligase: coaBC.
Step 4: Pantetheine 4'-phosphate <=> Dephospho-CoA. ATP + Pantetheine 4'-phosphate <=> Diphosphate + Dephospho-CoA (R03035, EC 2.7.7.3). Catalysed by pantetheine-phosphate adenylyltransferase: coaD (MOV08_13600).
Step 5: Dephospho-CoA <=> CoA. ATP + Dephospho-CoA <=> ADP + CoA (R00130, EC 2.7.1.24). Catalysed by dephospho-CoA kinase: coaE (MOV08_30460).

[Reaction sequence 31]
Step 1: Pimeloyl-[acyl-carrier protein] <=> 8-Amino-7-oxononanoate. Pimeloyl-[acyl-carrier protein] + L-Alanine <=> 8-Amino-7-oxononanoate + Acyl-carrier protein + CO2 (R10124, EC 2.3.1.47). Catalysed by 8-amino-7-oxononanoate synthase: MOV08_05810.
Step 2: New starting compound: Pimeloyl-CoA <=> 8-Amino-7-oxononanoate. Pimeloyl-CoA + L-Alanine <=> 8-Amino-7-oxononanoate + CoA + CO2 (R03210, EC 2.3.1.47). Catalysed by 8-amino-7-oxononanoate synthase: MOV08_05810.
Step 3: 8-Amino-7-oxononanoate <=> 7,8-Diaminononanoate. S-Adenosyl-L-methionine + 8-Amino-7-oxononanoate <=> S-Adenosyl-4-methylthio-2-oxobutanoate + 7,8-Diaminononanoate (R03231, EC 2.6.1.62). Catalysed by adenosylmethionine---8-amino-7-oxononanoate aminotransferase: MOV08_05820.
Step 4: 7,8-Diaminononanoate <=> Dethiobiotin. ATP + 7,8-Diaminononanoate + CO2 <=> ADP + Orthophosphate + Dethiobiotin (R03182, EC 6.3.3.3). Catalysed by dethiobiotin synthetase: bioD (MOV08_05825).
Step 5: Dethiobiotin <=> Biotin. Dethiobiotin + Sulfur donor + 2 S-Adenosyl-L-methionine + 2 e- + 2 H+ <=> Biotin + 2 L-Methionine + 2 5'-Deoxyadenosine (R01078, EC 2.8.1.6). Catalysed by biotin synthase: bioB (MOV08_05815), MOV08_24680, MOV08_33795.

[Reaction sequence 32]
Step 1: Sulfate <=> Adenylyl sulfate. ATP + Sulfate <=> Diphosphate + Adenylyl sulfate (R00529, EC 2.7.7.4). Catalysed by sulfate adenylyltransferase subunit 1: MOV08_11440; sulfate adenylyltransferase subunit 2: cysD (MOV08_11435).
Step 2: Adenylyl sulfate <=> 3'-Phosphoadenylyl sulfate. ATP + Adenylyl sulfate <=> ADP + 3'-Phosphoadenylyl sulfate (R00509, EC 2.7.1.25). Catalysed by adenylylsulfate kinase: cysC (MOV08_11430).
Step 3: 3'-Phosphoadenylyl sulfate <=> Sulfite. Thioredoxin + 3'-Phosphoadenylyl sulfate <=> Thioredoxin disulfide + Sulfite + Adenosine 3',5'-bisphosphate (R02021, EC 1.8.4.8). Catalysed by phosphoadenosine phosphosulfate reductase: MOV08_11425.
Step 4: Sulfite <=> Hydrogen sulfide. Hydrogen sulfide + 3 NADP+ + 3 H2O <=> Sulfite + 3 NADPH + 3 H+ (R00858, EC 1.8.1.2). Catalysed by sulfite reductase (NADPH) flavoprotein alpha-component: MOV08_02460. Alternatively: Hydrogen sulfide + 6 Oxidized ferredoxin + 3 H2O <=> Sulfite + 6 Reduced ferredoxin + 6 H+ (R00859, EC 1.8.7.1). Catalysed by sulfite reductase (ferredoxin): MOV08_11415.

[Reaction sequence 33 (genes listed for only part of it)]
Step 1: L-Lysine <=> Cadaverine. L-Lysine <=> Cadaverine + CO2 (R00462, EC 4.1.1.18). Catalysed by lysine decarboxylase: MOV08_31345.
Step 2: Cadaverine <=> N-Hydroxycadaverine. Cadaverine + FADH2 + Oxygen <=> N-Hydroxycadaverine + FAD + H2O (R13598, EC 1.14.13.-). Catalysed by putrescine/cadaverine/1,3-diaminopropane N-hydroxylase: MOV08_30340, MOV08_31340, MOV08_35465.
Step 3: N-Hydroxycadaverine <=> N1-Hydroxy-N1-succinylcadaverine. N-Hydroxycadaverine + Succinyl-CoA <=> N1-Hydroxy-N1-succinylcadaverine + CoA (R13599, EC 2.3.1.-). Catalysed by hydroxycadaverine acyltransferase: MOV08_31335.
Step 4: N1-Hydroxy-N1-succinylcadaverine <=> Desferrioxamine G1. 3 N1-Hydroxy-N1-succinylcadaverine + ATP <=> Desferrioxamine G1 + Diphosphate + AMP + H2O (R13601, EC 6.3.2.-). Catalysed by desferrioxamine E synthetase: MOV08_31330.
Step 5: Desferrioxamine G1 <=> Desferrioxamine E. Desferrioxamine G1 + ATP <=> Desferrioxamine E + Diphosphate + AMP (R13602, EC 2.3.1.-). Catalysed by desferrioxamine E synthetase: MOV08_31330.
Step 6: From the product of step 2: N-Hydroxycadaverine <=> N-Hydroxy-N-acetylcadaverine. N-Hydroxycadaverine + Acetyl-CoA <=> N-Hydroxy-N-acetylcadaverine + CoA (R13600). Catalysed by hydroxycadaverine acyltransferase: MOV08_31335.
Step 7: N-Hydroxy-N-acetylcadaverine + N1-Hydroxy-N1-succinylcadaverine <=> Deferoxamine. Reaction R13603. No gene is listed for this step.

[Reaction sequence 34]
Step 1: D-Fructose 6-phosphate <=> D-Mannose 6-phosphate. D-Mannose 6-phosphate <=> D-Fructose 6-phosphate (R00772, EC 5.3.1.8). Catalysed by mannose-6-phosphate isomerase: manA (MOV08_25610).
Step 2: D-Mannose 6-phosphate <=> D-Mannose 1-phosphate (R01818, EC 5.4.2.8). Catalysed by phosphomannomutase: MOV08_16665, MOV08_25595; mannose-1-phosphate guanylyltransferase / phosphomannomutase: MOV08_34625.
Step 3: D-Mannose 1-phosphate <=> GDP-mannose. GTP + D-Mannose 1-phosphate <=> Diphosphate + GDP-mannose (R00885, EC 2.7.7.13). Catalysed by mannose-1-phosphate guanylyltransferase: MOV08_25545; mannose-1-phosphate guanylyltransferase / phosphomannomutase: MOV08_34625.
Step 4: GDP-mannose <=> GDP-4-dehydro-6-deoxy-D-mannose. GDP-mannose <=> GDP-4-dehydro-6-deoxy-D-mannose + H2O (R00888, EC 4.2.1.47). Catalysed by GDPmannose 4,6-dehydratase: MOV08_03330, MOV08_42730.
Step 5: GDP-4-dehydro-6-deoxy-D-mannose <=> GDP-4-amino-4,6-dideoxy-alpha-D-mannose. GDP-4-amino-4,6-dideoxy-alpha-D-mannose + 2-Oxoglutarate <=> GDP-4-dehydro-6-deoxy-D-mannose + L-Glutamate (R10460, EC 2.6.1.102). Catalysed by perosamine synthetase: MOV08_03295, MOV08_29400, MOV08_42795.

[Reaction sequence 35]
Step 1: L-Glutamate <=> 4-Aminobutanoate. L-Glutamate <=> 4-Aminobutanoate + CO2 (R00261, EC 4.1.1.15). Catalysed by glutamate decarboxylase: MOV08_19185, MOV08_36120.
Step 2: 4-Aminobutanoate <=> Succinate semialdehyde. 4-Aminobutanoate + 2-Oxoglutarate <=> Succinate semialdehyde + L-Glutamate (R01648, EC 2.6.1.19). Catalysed by 4-aminobutyrate aminotransferase: MOV08_10670; 4-aminobutyrate aminotransferase / (S)-3-amino-2-methylpropionate transaminase / 5-aminovalerate transaminase: gabT (MOV08_13215).
Step 3: Succinate semialdehyde <=> Succinate. Succinate semialdehyde + NAD+ + H2O <=> Succinate + NADH + H+ (R00713, EC 1.2.1.16). Catalysed by succinate-semialdehyde dehydrogenase / glutarate-semialdehyde dehydrogenase: MOV08_08535, MOV08_17520. Alternatively: Succinate semialdehyde + NADP+ + H2O <=> Succinate + NADPH + H+ (R00714, EC 1.2.1.16, 1.2.1.79). Catalysed by succinate-semialdehyde dehydrogenase / glutarate-semialdehyde dehydrogenase: MOV08_08535, MOV08_17520.

[Reaction sequence 36]
Step 1: IMP <=> N6-(1,2-Dicarboxyethyl)-AMP. GTP + IMP + L-Aspartate <=> GDP + Orthophosphate + N6-(1,2-Dicarboxyethyl)-AMP (R01135, EC 6.3.4.4). Catalysed by adenylosuccinate synthase: MOV08_22575.
Step 2: N6-(1,2-Dicarboxyethyl)-AMP <=> AMP. N6-(1,2-Dicarboxyethyl)-AMP <=> Fumarate + AMP (R01083, EC 4.3.2.2). Catalysed by adenylosuccinate lyase: purB.
Step 3: AMP <=> ADP. ATP + AMP <=> 2 ADP (R00127, EC 2.7.4.3). Catalysed by adenylate kinase: MOV08_23795.
Step 4: ADP <=> ATP. ATP + NDP <=> ADP + Nucleoside triphosphate (R00331, EC 2.7.4.6). Catalysed by nucleoside-diphosphate kinase: MOV08_22325, ndk.

[Reaction sequence 37]
Step 1: Choline <=> Betaine aldehyde. Choline + Oxygen <=> Betaine aldehyde + Hydrogen peroxide (R01022, EC 1.1.3.17). Catalysed by choline oxidase: MOV08_09180.
Step 2: Betaine aldehyde <=> Betaine. Betaine aldehyde + NAD+ + H2O <=> Betaine + NADH + 2 H+ (R02565, EC 1.2.1.8). Catalysed by betaine-aldehyde dehydrogenase: MOV08_09170, MOV08_13260, MOV08_13285, MOV08_17165. Alternatively: Betaine aldehyde + NADP+ + H2O <=> Betaine + NADPH + 2 H+ (R02566, EC 1.2.1.8). Catalysed by betaine-aldehyde dehydrogenase: MOV08_09170, MOV08_13260, MOV08_13285, MOV08_17165. Alternatively: Betaine aldehyde + Oxygen + H2O <=> Betaine + Hydrogen peroxide (R08211, EC 1.1.3.17). Catalysed by choline oxidase: MOV08_09180.

[Reaction sequence 38]
Step 1: Glycine + Lipoylprotein <=> [Protein]-S8-aminomethyldihydrolipoyllysine + CO2 (R03425, EC 1.4.4.2). Catalysed by glycine cleavage system P protein (glycine dehydrogenase): gcvP (MOV08_34675).
Step 2: [Protein]-S8-aminomethyldihydrolipoyllysine + Tetrahydrofolate <=> Dihydrolipoylprotein + 5,10-Methylenetetrahydrofolate + Ammonia (R04125, EC 2.1.2.10). Catalysed by glycine cleavage system T protein (aminomethyltransferase): gcvT (MOV08_14135).
Step 3: Dihydrolipoylprotein <=> Lipoylprotein. Dihydrolipoylprotein + NAD+ <=> Lipoylprotein + NADH + H+ (R03815, EC 1.8.1.4). Catalysed by dihydrolipoyl dehydrogenase: lpdA.
Step 4: From the substrate of step 2: Glycine + Tetrahydrofolate <=> Ammonia + 5,10-Methylenetetrahydrofolate. Glycine + Tetrahydrofolate + NAD+ <=> 5,10-Methylenetetrahydrofolate + Ammonia + CO2 + NADH + H+ (R01221, EC 1.4.1.27). Catalysed by glycine cleavage system P protein (glycine dehydrogenase): gcvP; dihydrolipoyl dehydrogenase: lpdA; glycine cleavage system T protein (aminomethyltransferase): gcvT; glycine cleavage system H protein: gcvH (MOV08_14140).

[Reaction sequence 39]
Step 1: D-Galactose <=> alpha-D-Galactose (R10619, EC 5.1.3.3). Catalysed by aldose 1-epimerase: MOV08_22505.
Step 2: alpha-D-Galactose <=> alpha-D-Galactose 1-phosphate. ATP + alpha-D-Galactose <=> ADP + alpha-D-Galactose 1-phosphate (R01092, EC 2.7.1.6). Catalysed by galactokinase: galK (MOV08_24965).
Step 3: alpha-D-Galactose 1-phosphate + UDP-glucose <=> UDP-alpha-D-galactose + D-Glucose 1-phosphate. UDP-glucose + alpha-D-Galactose 1-phosphate <=> D-Glucose 1-phosphate + UDP-alpha-D-galactose (R00955, EC 2.7.7.12). Catalysed by UDPglucose--hexose-1-phosphate uridylyltransferase: galT (MOV08_24955).
Step 4: UDP-alpha-D-galactose <=> UDP-glucose. UDP-glucose <=> UDP-alpha-D-galactose (R00291, EC 5.1.3.2). Catalysed by UDP-glucose 4-epimerase: MOV08_22910, galE (MOV08_24960), galE (MOV08_25825).

[Reaction sequence 40]
Step 1: 3-Methyl-2-oxobutanoic acid + Acetyl-CoA <=> alpha-Isopropylmalate. alpha-Isopropylmalate + CoA <=> Acetyl-CoA + 3-Methyl-2-oxobutanoic acid + H2O (R01213, EC 2.3.3.13). Catalysed by 2-isopropylmalate synthase: leuA (MOV08_05520), MOV08_12400, cimA (MOV08_13810), leuA (MOV08_27710), MOV08_33745.
Step 2: alpha-Isopropylmalate => (2R,3S)-3-Isopropylmalate. alpha-Isopropylmalate <=> 2-Isopropylmaleate + H2O (R03968, EC 4.2.1.33). Catalysed by 3-isopropylmalate/(R)-2-methylmalate dehydratase large subunit: leuC (MOV08_12355), leuC (MOV08_13685); 3-isopropylmalate/(R)-2-methylmalate dehydratase small subunit: leuD (MOV08_12350), leuD (MOV08_13680). Then: (2R,3S)-3-Isopropylmalate <=> 2-Isopropylmaleate + H2O (R04001, EC 4.2.1.33). Catalysed by 3-isopropylmalate/(R)-2-methylmalate dehydratase large subunit: leuC; 3-isopropylmalate/(R)-2-methylmalate dehydratase small subunit: leuD.
Step 3: (2R,3S)-3-Isopropylmalate <=> 4-Methyl-2-oxopentanoate. (2R,3S)-3-Isopropylmalate + NAD+ <=> (2S)-2-Isopropyl-3-oxosuccinate + NADH + H+ (R04426, EC 1.1.1.85). Catalysed by 3-isopropylmalate dehydrogenase: MOV08_13850. Then: 4-Methyl-2-oxopentanoate + CO2 <=> (2S)-2-Isopropyl-3-oxosuccinate (R01652). Non-enzymatic.

[Reaction sequence 41]
Step 1: D-Glucose 1-phosphate <=> dTDP-glucose. dTTP + D-Glucose 1-phosphate <=> Diphosphate + dTDP-glucose (R02328, EC 2.7.7.24). Catalysed by glucose-1-phosphate thymidylyltransferase: MOV08_06785, rfbA (MOV08_16460).
Step 2: dTDP-glucose <=> dTDP-4-oxo-6-deoxy-D-glucose. dTDP-glucose <=> dTDP-4-oxo-6-deoxy-D-glucose + H2O (R06513, EC 4.2.1.46). Catalysed by dTDP-glucose 4,6-dehydratase: rfbB (MOV08_06790), rfbB (MOV08_16455).
Step 3: dTDP-4-oxo-6-deoxy-D-glucose <=> dTDP-4-dehydro-beta-L-rhamnose (R06514, EC 5.1.3.13). Catalysed by dTDP-4-dehydrorhamnose 3,5-epimerase: MOV08_38395.
Step 4: dTDP-4-dehydro-beta-L-rhamnose <=> dTDP-L-rhamnose. dTDP-L-rhamnose + NADP+ <=> dTDP-4-dehydro-beta-L-rhamnose + NADPH + H+ (R02777, EC 1.1.1.133). Catalysed by dTDP-4-dehydrorhamnose reductase: MOV08_09360.

[Reaction sequence 42]
Step 1: Octanoyl-[acp] <=> [Lipoyl-carrier protein E2]-N6-octanoyl-L-lysine. Octanoyl-[acp] + Lipoyl-carrier protein E2 <=> [Lipoyl-carrier protein E2]-N6-octanoyl-L-lysine + Acyl-carrier protein (R12427, EC 2.3.1.181). Catalysed by lipoyl(octanoyl) transferase: lipB (MOV08_29450).
Step 2: [Lipoyl-carrier protein E2]-N6-octanoyl-L-lysine <=> Enzyme N6-(dihydrolipoyl)lysine. [Lipoyl-carrier protein E2]-N6-octanoyl-L-lysine + [Fe-S] cluster scaffold protein carrying a [4Fe-4S]2+ cluster + 2 S-Adenosyl-L-methionine + 2 Reduced [2Fe-2S] ferredoxin + 8 H+ <=> Enzyme N6-(dihydrolipoyl)lysine + [Fe-S] cluster scaffold protein + 2 Hydrogen sulfide + 4 Fe2+ + 2 L-Methionine + 2 5'-Deoxyadenosine + 2 Oxidized [2Fe-2S] ferredoxin (R12423, EC 2.8.1.8). Catalysed by lipoyl synthase: lipA (MOV08_29445).
Step 3: From the substrate of step 1: Octanoyl-[acp] <=> [Glycine cleavage system H]-N6-octanoyl-L-lysine. Octanoyl-[acp] + Glycine cleavage system H <=> [Glycine cleavage system H]-N6-octanoyl-L-lysine + Acyl-carrier protein (R12428, EC 2.3.1.181). Catalysed by lipoyl(octanoyl) transferase: lipB.
Step 4: [Glycine cleavage system H]-N6-octanoyl-L-lysine <=> Dihydrolipoylprotein. [Glycine cleavage system H]-N6-octanoyl-L-lysine + [Fe-S] cluster scaffold protein carrying a [4Fe-4S]2+ cluster + 2 S-Adenosyl-L-methionine + 2 Reduced [2Fe-2S] ferredoxin + 8 H+ <=> Dihydrolipoylprotein + [Fe-S] cluster scaffold protein + 2 Hydrogen sulfide + 4 Fe2+ + 2 L-Methionine + 2 5'-Deoxyadenosine + 2 Oxidized [2Fe-2S] ferredoxin (R12424, EC 2.8.1.8). Catalysed by lipoyl synthase: lipA.

[Reaction sequence 43]
Step 1: L-Ornithine <=> L-Glutamate 5-semialdehyde. L-Ornithine + 2-Oxoglutarate <=> L-Glutamate 5-semialdehyde + L-Glutamate (R00667, EC 2.6.1.13). Catalysed by ornithine--oxo-acid transaminase: MOV08_08735, rocD (MOV08_17040), rocD (MOV08_19950).
Step 2: L-Glutamate 5-semialdehyde <=> (S)-1-Pyrroline-5-carboxylate. L-Glutamate 5-semialdehyde <=> (S)-1-Pyrroline-5-carboxylate + H2O (R03314). Non-enzymatic.
Step 3: (S)-1-Pyrroline-5-carboxylate <=> L-Proline. L-Proline + NAD+ <=> (S)-1-Pyrroline-5-carboxylate + NADH + H+ (R01248, EC 1.5.1.2). Catalysed by pyrroline-5-carboxylate reductase: proC (MOV08_18740), MOV08_39130. Alternatively: L-Proline + NADP+ <=> (S)-1-Pyrroline-5-carboxylate + NADPH + H+ (R01251, EC 1.5.1.2). Catalysed by pyrroline-5-carboxylate reductase: proC, MOV08_39130.
Step 4: L-Proline <=> (S)-1-Pyrroline-5-carboxylate. L-Proline + Quinone <=> (S)-1-Pyrroline-5-carboxylate + Hydroquinone (R01253, EC 1.5.5.2). Catalysed by proline dehydrogenase: MOV08_13865.

[Reaction sequence 44]
Step 1: 3-Phospho-D-glycerate <=> 3-Phosphonooxypyruvate. 3-Phospho-D-glycerate + NAD+ <=> 3-Phosphonooxypyruvate + NADH + H+ (R01513, EC 1.1.1.95). Catalysed by D-3-phosphoglycerate dehydrogenase / 2-oxoglutarate reductase: MOV08_08130, serA (MOV08_13890).
Step 2: 3-Phosphonooxypyruvate <=> O-Phospho-L-serine. O-Phospho-L-serine + 2-Oxoglutarate <=> 3-Phosphonooxypyruvate + L-Glutamate (R04173, EC 2.6.1.52). Catalysed by phosphoserine aminotransferase: serC (MOV08_17775).
Step 3: O-Phospho-L-serine <=> L-Serine. O-Phospho-L-serine + H2O <=> L-Serine + Orthophosphate (R00582, EC 3.1.3.3). Catalysed by phosphoserine phosphatase: MOV08_21225, serB (MOV08_31220).

[Reaction sequence 45]
Step 1: Dimethylallyl diphosphate + Isopentenyl diphosphate <=> Geranyl diphosphate. Dimethylallyl diphosphate + Isopentenyl diphosphate <=> Diphosphate + Geranyl diphosphate (R01658, EC 2.5.1.1). Catalysed by geranylgeranyl diphosphate synthase, type I: MOV08_06545, MOV08_08755, MOV08_41360.
Step 2: Geranyl diphosphate + Isopentenyl diphosphate <=> trans,trans-Farnesyl diphosphate. Geranyl diphosphate + Isopentenyl diphosphate <=> Diphosphate + trans,trans-Farnesyl diphosphate (R02003, EC 2.5.1.10). Catalysed by geranylgeranyl diphosphate synthase, type I: MOV08_06545, MOV08_08755, MOV08_41360.
Step 3: trans,trans-Farnesyl diphosphate + Isopentenyl diphosphate <=> Geranylgeranyl diphosphate. trans,trans-Farnesyl diphosphate + Isopentenyl diphosphate <=> Diphosphate + Geranylgeranyl diphosphate (R02061, EC 2.5.1.29). Catalysed by geranylgeranyl diphosphate synthase, type I: MOV08_06545, MOV08_08755, MOV08_41360.

[Reaction sequence 46]
Step 1: L-Glutamate <=> L-Glutamyl 5-phosphate. ATP + L-Glutamate <=> ADP + L-Glutamyl 5-phosphate (R00239, EC 2.7.2.11). Catalysed by glutamate 5-kinase: proB (MOV08_27435).
Step 2: L-Glutamyl 5-phosphate <=> L-Glutamate 5-semialdehyde. L-Glutamate 5-semialdehyde + Orthophosphate + NADP+ <=> L-Glutamyl 5-phosphate + NADPH + H+ (R03313, EC 1.2.1.41). Catalysed by glutamate-5-semialdehyde dehydrogenase: MOV08_27445.
Step 3: L-Glutamate 5-semialdehyde <=> (S)-1-Pyrroline-5-carboxylate. L-Glutamate 5-semialdehyde <=> (S)-1-Pyrroline-5-carboxylate + H2O (R03314). Non-enzymatic.
Step 4: (S)-1-Pyrroline-5-carboxylate <=> L-Proline. Reaction R01251 (proC, MOV08_39130), as in step 3 of reaction sequence 43.

[Reaction sequence 47]
Step 1: Propanoyl-CoA <=> (S)-Methylmalonyl-CoA. ATP + Propanoyl-CoA + HCO3- <=> ADP + Orthophosphate + (S)-Methylmalonyl-CoA (R01859, EC 6.4.1.3). Catalysed by acetyl-CoA/propionyl-CoA/long-chain acyl-CoA carboxylase, biotin carboxylase, biotin carboxyl carrier protein: MOV08_16630; propionyl-CoA/long-chain acyl-CoA carboxylase carboxyl transferase subunit: MOV08_16590; acyl-CoA carboxylase epsilon subunit: MOV08_16595.
Step 2: (S)-Methylmalonyl-CoA <=> (R)-Methylmalonyl-CoA. (R)-Methylmalonyl-CoA <=> (S)-Methylmalonyl-CoA (R02765, EC 5.1.99.1). Catalysed by methylmalonyl-CoA/ethylmalonyl-CoA epimerase: mce (MOV08_14475).
Step 3: (R)-Methylmalonyl-CoA <=> Succinyl-CoA (R00833, EC 5.4.99.2). Catalysed by methylmalonyl-CoA mutase: MOV08_09105, scpA (MOV08_09110); methylmalonyl-CoA mutase, N-terminal domain: MOV08_16940.

[Reaction sequence 48]
Step 1: Pyruvate + Thiamin diphosphate => 2-(alpha-Hydroxyethyl)thiamine diphosphate. Pyruvate + Thiamin diphosphate <=> 2-(alpha-Hydroxyethyl)thiamine diphosphate + CO2 (R00014, EC 1.2.4.1, 2.2.1.6). Catalysed by pyruvate dehydrogenase E1 component: aceE (MOV08_28440), aceE (MOV08_29495); acetolactate synthase I/II/III large subunit: MOV08_13905; acetolactate synthase I/III small subunit: ilvN.
Step 2: 2-(alpha-Hydroxyethyl)thiamine diphosphate + Enzyme N6-(lipoyl)lysine <=> [Dihydrolipoyllysine-residue acetyltransferase] S-acetyldihydrolipoyllysine + Thiamin diphosphate (R03270, EC 1.2.4.1). Catalysed by pyruvate dehydrogenase E1 component: aceE.
Step 3: [Dihydrolipoyllysine-residue acetyltransferase] S-acetyldihydrolipoyllysine => Acetyl-CoA + Enzyme N6-(dihydrolipoyl)lysine. Acetyl-CoA + Enzyme N6-(dihydrolipoyl)lysine <=> CoA + [Dihydrolipoyllysine-residue acetyltransferase] S-acetyldihydrolipoyllysine (R02569, EC 2.3.1.12). Catalysed by pyruvate dehydrogenase E2 component (dihydrolipoyllysine-residue acetyltransferase): sucB (MOV08_29505).
- Alternative to steps 1-3: Pyruvate <=> Acetyl-CoA. Pyruvate + CoA + NAD+ <=> Acetyl-CoA + CO2 + NADH + H+ (R00209, EC 1.2.1.104). Catalysed by pyruvate dehydrogenase E1 component: aceE; dihydrolipoyl dehydrogenase: lpdA; pyruvate dehydrogenase E2 component (dihydrolipoyllysine-residue acetyltransferase): sucB. Alternatively: 2 Reduced ferredoxin + Acetyl-CoA + CO2 + 2 H+ <=> 2 Oxidized ferredoxin + Pyruvate + CoA (R01196, EC 1.2.7.11). Catalysed by 2-oxoglutarate/2-oxoacid ferredoxin oxidoreductase subunit alpha: MOV08_23440; 2-oxoglutarate/2-oxoacid ferredoxin oxidoreductase subunit beta: MOV08_23435.
Step 4: Enzyme N6-(dihydrolipoyl)lysine <=> Enzyme N6-(lipoyl)lysine. Reaction R07618 (lpdA), as in step 6 of reaction sequence 2.

[Reaction sequence 49]
Step 1: Phosphatidylethanolamine <=> Phosphatidyl-N-methylethanolamine. S-Adenosyl-L-methionine + Phosphatidylethanolamine <=> S-Adenosyl-L-homocysteine + Phosphatidyl-N-methylethanolamine (R02056, EC 2.1.1.17). Catalysed by phosphatidylethanolamine/phosphatidyl-N-methylethanolamine N-methyltransferase: MOV08_01540, MOV08_03145.
Step 2: Phosphatidyl-N-methylethanolamine <=> Phosphatidyl-N-dimethylethanolamine. S-Adenosyl-L-methionine + Phosphatidyl-N-methylethanolamine <=> S-Adenosyl-L-homocysteine + Phosphatidyl-N-dimethylethanolamine (R03424, EC 2.1.1.71). Catalysed by phosphatidylethanolamine/phosphatidyl-N-methylethanolamine N-methyltransferase: MOV08_01540, MOV08_03145.
Step 3: Phosphatidyl-N-dimethylethanolamine <=> Phosphatidylcholine. S-Adenosyl-L-methionine + Phosphatidyl-N-dimethylethanolamine <=> S-Adenosyl-L-homocysteine + Phosphatidylcholine (R01320, EC 2.1.1.71). Catalysed by phosphatidylethanolamine/phosphatidyl-N-methylethanolamine N-methyltransferase: MOV08_01540, MOV08_03145.

[Reaction sequence 50]
Step 1: Phosphatidate <=> CDP-diacylglycerol. CTP + Phosphatidate <=> Diphosphate + CDP-diacylglycerol (R01799, EC 2.7.7.41). Catalysed by phosphatidate cytidylyltransferase: MOV08_13375.
Step 2: CDP-diacylglycerol <=> Phosphatidylserine. CDP-diacylglycerol + L-Serine <=> CMP + Phosphatidylserine (R01800, EC 2.7.8.8). Catalysed by CDP-diacylglycerol---serine O-phosphatidyltransferase: pssA (MOV08_10555).
Step 3: Phosphatidylserine <=> Phosphatidylethanolamine. Phosphatidylserine <=> Phosphatidylethanolamine + CO2 (R02055, EC 4.1.1.65). Catalysed by phosphatidylserine decarboxylase: MOV08_10550.

[Reaction sequence 51]
Step 1: L-Serine + L-Homocysteine <=> L-Cystathionine. L-Serine + L-Homocysteine <=> L-Cystathionine + H2O (R01290, EC 4.2.1.22). Catalysed by cystathionine beta-synthase: MOV08_07250, MOV08_25260.
Step 2: L-Cystathionine <=> L-Cysteine. L-Cystathionine + H2O <=> L-Cysteine + Ammonia + 2-Oxobutanoate (R01001, EC 4.4.1.1). Catalysed by cystathionine gamma-lyase: MOV08_20950.

[Reaction sequence 52]
Step 1: Acetyl-CoA <=> Acetyl phosphate. Acetyl-CoA + Orthophosphate <=> CoA + Acetyl phosphate (R00230, EC 2.3.1.8). Catalysed by phosphate acetyltransferase: pta (MOV08_14350).
Step 2: Acetyl phosphate <=> Acetate. ATP + Acetate <=> ADP + Acetyl phosphate (R00315, EC 2.7.2.1). Catalysed by acetate kinase: MOV08_14355.

[Reaction sequence 53 (genes listed for only part of it)]
Step 1: Acetyl-CoA <=> Pyruvate. Reaction R01196 (MOV08_23440, MOV08_23435), as in the alternative to steps 1-3 of reaction sequence 48.
Step 2: Pyruvate <=> Phosphoenolpyruvate. ATP + Pyruvate + Orthophosphate <=> AMP + Phosphoenolpyruvate + Diphosphate (R00206, EC 2.7.9.1). Catalysed by pyruvate, orthophosphate dikinase: ppdK (MOV08_27895).
Step 3: Phosphoenolpyruvate <=> Oxaloacetate. Orthophosphate + Oxaloacetate <=> H2O + Phosphoenolpyruvate + CO2 (R00345, EC 4.1.1.31). Catalysed by phosphoenolpyruvate carboxylase: ppc (MOV08_25005).
Step 4: Oxaloacetate <=> (S)-Malate. Reaction R00342 (MOV08_17200), as in step 10 of reaction sequence 2.
Step 5: (S)-Malate <=> Fumarate. Reaction R01082 (MOV08_16020, MOV08_16060), as in step 9 of reaction sequence 2.
Step 6: Fumarate <=> Succinate. Reaction R02164 (MOV08_15775, sdhA, MOV08_30155, MOV08_15780, MOV08_16980, MOV08_30150, sdhC, MOV08_30160, MOV08_16970), as in step 8 of reaction sequence 2.
Step 7: Succinate <=> Succinyl-CoA. Reaction R00405 (sucD, sucC), as in step 7 of reaction sequence 2.
Step 8: Succinyl-CoA <=> 2-Oxoglutarate. Reaction R01197 (MOV08_23440, MOV08_23435), as in the alternative to steps 4-5 of reaction sequence 2.
Step 9: 2-Oxoglutarate <=> Isocitrate. Reaction R00267 (MOV08_17205, MOV08_33470), as in step 3 of reaction sequence 2.
Step 10: Isocitrate <=> cis-Aconitate. Reaction R01900 (acnA), as in step 2 of reaction sequence 2.
Step 11: cis-Aconitate <=> Citrate. Reaction R01325 (acnA), as in step 2 of reaction sequence 2.
Step 12: Citrate <=> (3S)-Citryl-CoA. Reaction R01322. No gene is listed for this step.
Step 13: (3S)-Citryl-CoA <=> Oxaloacetate + Acetyl-CoA. Reaction R00354. No gene is listed for this step.

[Reaction sequence 54]
Step 1: Uroporphyrinogen III <=> Precorrin 2. Reaction R03194 (cobA, MOV08_22955), as in step 6 of reaction sequence 15.
Step 2: Precorrin 2 <=> Sirohydrochlorin. Reaction R03947 (cobA), as in step 7 of reaction sequence 15.

Name of this pathway: Metabolic pathways - Streptomyces yunnanensis
KEGG pathway syun01100
